A KEGG organism pathway
Organism: Vreelandella neptunia MSP3 (Prokaryotes > Bacteria > other Gammaproteobacteria > Vreelandella)
Derived from the reference map by orthology, which does not show that the pathway is active here.
Only part of this genome's gene assignments is listed here.

Reactions:
  L-Arginine <=> D-Arginine (R00567, EC 5.1.1.10). Catalysed by amino-acid racemase: QEN58_05195.
  L-Alanine <=> D-Alanine (R00401, EC 5.1.1.1). Catalysed by alanine racemase: alr (QEN58_14560).
  D-Alanine => D-Alanyl-D-alanine. ATP + 2 D-Alanine <=> ADP + Orthophosphate + D-Alanyl-D-alanine (R01150, EC 6.3.2.4). Catalysed by D-alanine-D-alanine ligase: QEN58_07370.
  L-Glutamine <=> D-Glutamine (R00579, EC 5.1.1.10). Catalysed by amino-acid racemase: QEN58_05195.
  D-Glutamine => D-Glutamate. D-Glutamine + H2O <=> D-Glutamate + Ammonia (R01579, EC 3.5.1.2). Catalysed by glutaminase: QEN58_11160.
  D-Glutamate => UDP-N-acetylmuramoyl-L-alanyl-D-glutamate. ATP + UDP-N-acetylmuramoyl-L-alanine + D-Glutamate <=> ADP + Orthophosphate + UDP-N-acetylmuramoyl-L-alanyl-D-glutamate (R02783, EC 6.3.2.9). Catalysed by UDP-N-acetylmuramoylalanine--D-glutamate ligase: murD (QEN58_07350).
  L-Serine <=> D-Serine (R00589, EC 5.1.1.10). Catalysed by amino-acid racemase: QEN58_05195.
  L-Ornithine <=> D-Ornithine (R00672, EC 5.1.1.10). Catalysed by amino-acid racemase: QEN58_05195.
  L-Cysteine <=> D-Cysteine (R00903, EC 5.1.1.10). Catalysed by amino-acid racemase: QEN58_05195.
  LL-2,6-Diaminoheptanedioate <=> meso-2,6-Diaminoheptanedioate (R02735, EC 5.1.1.7). Catalysed by diaminopimelate epimerase: dapF (QEN58_18805).
  meso-2,6-Diaminoheptanedioate => L-Lysine. meso-2,6-Diaminoheptanedioate <=> L-Lysine + CO2 (R00451, EC 4.1.1.20). Catalysed by diaminopimelate decarboxylase: lysA (QEN58_18810).
  L-Lysine <=> D-Lysine (R00460, EC 5.1.1.10). Catalysed by amino-acid racemase: QEN58_05195.

The pathway described above: D-Amino acid metabolism - Vreelandella neptunia MSP3
KEGG pathway half00470
Class: Metabolism > Metabolism of other amino acids
